Hyphomicrobium-nitrativorans (paromita98/RECONSTRUCTION-OF-GENOME-SCALE-METABOLIC-MODEL): biotin-carboxyl carrier protein assembly
Organism: Hyphomicrobium nitrativorans
6 reactions and 4 genes.

1. Acetyl-CoA carbon-dioxide ligase, EC 2.1.3.15
   Acetyl-CoA + carboxybiotin → Malonyl-CoA + BIOT  (cytosol)
   Genes: NC_022997_1_142739_143695 and NC_022997_1_3603463_3602609

2. Biotin:CoA ligase (AMP-forming), EC 6.3.4.15
   ATP + BIOT → PPi + Biotinyl-5-AMP  (cytosol)

3. Biotinyl-5'-AMP:apo-[carboxylase] ligase (AMP-forming), EC 6.3.4.15
   Biotinyl-5-AMP + Apo-[carboxylase] → H+ + AMP + Holo-[carboxylase]  (cytosol)

4. biotin-carboxyl-carrier-protein:carbon-dioxide ligase (ADP-forming), EC 6.3.4.14
   ATP + H2CO3 + Holo-[carboxylase] → H+ + ADP + Phosphate + Carboxybiotin-carboxyl-carrier protein  (cytosol)
   Genes: NC_022997_1_1104429_1105760 or NC_022997_1_1811331_1812785

5. Acetyl-CoA:carbon-dioxide ligase (ADP-forming), EC 2.1.3.15
   Acetyl-CoA + Carboxybiotin-carboxyl-carrier protein → Malonyl-CoA + Holo-[carboxylase]  (cytosol)
   Genes: NC_022997_1_142739_143695 and NC_022997_1_3603463_3602609

6. Biotin:apo-[acetyl-CoA:carbondioxide ligase (ADP-forming)] ligase (AMP-forming), EC 6.3.4.15
   ATP + BIOT + Apo-[acetyl-CoA carboxylase] → H+ + AMP + PPi + Holo-[acetyl-CoA carboxylase]  (cytosol)